Glutathione metabolism in Helicobacter pylori G27
Subsystem of AGORA2 Helicobacter pylori G27, a genome-scale metabolic model of Helicobacter pylori G27, version 2.01. It holds 8 reactions and 5 genes.
Reactions are grouped by the subsystem they have in other AGORA2 strains.

1. (5-Glutamyl)-peptide:amino-acid 5-glutamyltransferase, EC 2.3.2.2
   L-3-Cyanoalanine + L-glutamate + proton <=> gamma-Glutamyl-beta-cyanoalanine + Water  (cytoplasm)
   Genes: HPG27_RS05555

2. (5-Glutamyl)-peptide:amino-acid 5-glutamyltransferase, EC 2.3.2.2
   L-3-Cyanoalanine + L-glutamate + 2 proton => gamma-Glutamyl-3-aminopropiononitrile + Carbon dioxide + Water  (cytoplasm)
   Genes: HPG27_RS05555

3. Alanyl Aminopeptidase (Cys-Gly), EC 3.4.11.1, 3.4.11.2, 3.4.11.23, 3.4.13.-, 3.4.13.18
   L-cysteinylglycine + Water => L-cysteine + Glycine  (cytoplasm)
   Genes: HPG27_RS06535 or HPG27_RS02765

4. Gamma-Glutamylcysteine Synthetase, EC 6.3.2.2
   ATP + L-cysteine + L-glutamate => ADP + gamma-L-Glutamyl-L-cysteine + proton + hydrogenphosphate  (cytoplasm)

5. Glutathione Synthetase, EC 6.3.2.3
   ATP + gamma-L-Glutamyl-L-cysteine + Glycine => ADP + Reduced glutathione + proton + hydrogenphosphate  (cytoplasm)

6. Glutathione:poly(4-glutamyl-cysteinyl)glycine 4-glutamylcysteinyltransferase
   (gamma-Glutamylcysteine)n-glycine + Reduced glutathione <=> [Glu(-Cys)]n+1-Gly + Glycine  (cytoplasm)
   Genes: WP_001254585.1

7. Gamma-glutamyltransferase, EC 2.3.2.2
   L-cysteinylglycine + L-glutamate => Reduced glutathione + Water  (cytoplasm)
   Genes: HPG27_RS05555

8. trypanothione:hydroperoxide oxidoreductase
   N1,N8-Bis(glutathionyl)spermidine + Hydroperoxide <=> Water + ROH + Trypanothione disulfide  (cytoplasm)
   Genes: WP_000412951.1